lane121s003986_megahit (franciscozorrilla/soil_auxo): Inorganic Ion Transport and Metabolism
Organism: an organism or community that the file does not name
45 reactions and 40 genes.
The model file names no subsystems; reactions are grouped by the subsystem or pathway that their identifiers have in BiGG, VMH, KEGG or MetaCyc, so a group may be only a fragment of its pathway.

1. Arsenate reductase, EC 1.20.4.1
   Arsenate + 2 Reduced glutathione + 2 H+ -> Arsenite + Oxidized glutathione + H2O  (cytosol)
   Genes: k141_62_flag_0_multi_264_0199_len_759741_50 or (k141_62_flag_0_multi_264_0199_len_759741_50 and k141_71_flag_0_multi_256_9951_len_625144_402)

2. Calcium (Ca+2) transport out via proton antiport (periplasm)
   Calcium [cytosol] + H+ [periplasm] -> Calcium [periplasm] + H+ [cytosol]
   Genes: k141_71_flag_0_multi_256_9951_len_625144_415

3. Calcium / sodium antiporter (1:1)
   Calcium [cytosol] + Sodium [periplasm] <-> Calcium [periplasm] + Sodium [cytosol]
   Genes: k141_72_flag_0_multi_266_9605_len_161664_37

4. Chloride transport out via proton antiport (2:1) (periplasm)
   2 Chloride [cytosol] + H+ [periplasm] -> 2 Chloride [periplasm] + H+ [cytosol]
   Genes: k141_67_flag_1_multi_266_0000_len_248294_207

5. Cuprous Oxidase (Cu+1), EC 1.16.3
   4 Cu+ + 4 H+ + O2 -> 4 Copper + 2 H2O  (periplasm)
   Genes: k141_74_flag_0_multi_276_0000_len_471354_31

6. FMNH2-dependent monooxygenase, EC 1.14.14.5
   Reduced FMN + Isethionic acid + O2 -> FMN C17H19N4O9P + Glycolaldehyde + H2O + H+ + Sulfite  (cytosol)
   Genes: k141_57_flag_0_multi_256_9665_len_387475_187

7. FMNH2-dependent monooxygenase (ethanesulfonate)
   Ethanesulfonate + Reduced FMN + O2 -> Acetaldehyde + FMN C17H19N4O9P + H2O + H+ + Sulfite  (cytosol)
   Genes: k141_57_flag_0_multi_256_9665_len_387475_187

8. FMNH2-dependent monooxygenase (butanesulfonate), EC 1.14.14.5
   Butanesulfonate + Reduced FMN + O2 -> Butanal + FMN C17H19N4O9P + H2O + H+ + Sulfite  (cytosol)
   Genes: k141_57_flag_0_multi_256_9665_len_387475_187

9. FMNH2-dependent monooxygenase (sulfoacetate)
   Reduced FMN + O2 + Sulfoacetate -> FMN C17H19N4O9P + Glyoxylate + H2O + H+ + Sulfite  (cytosol)
   Genes: k141_57_flag_0_multi_256_9665_len_387475_187

10. Iron (II) transport in via proton symport (periplasm)
   Fe2+ [periplasm] + H+ [periplasm] -> Fe2+ [cytosol] + H+ [cytosol]
   Genes: k141_68_flag_0_multi_264_9771_len_276970_72

11. Iron transport from ferric-dicitrate via ABC system (periplasm)
   ATP [cytosol] + Fe(III)dicitrate [periplasm] + H2O [cytosol] -> ADP [cytosol] + 2 Citrate [cytosol] + Iron (Fe3+) [cytosol] + H+ [cytosol] + Phosphate [cytosol]
   Genes: k141_38_flag_0_multi_266_9805_len_163777_43

12. Fe-enterobactin transport via ABC system (periplasm), EC 3.6.3.34
   ATP [cytosol] + Fe-enterobactin [periplasm] + H2O [cytosol] -> ADP [cytosol] + Fe-enterobactin [cytosol] + H+ [cytosol] + Phosphate [cytosol]
   Genes: k141_74_flag_0_multi_276_0000_len_471354_82

13. Fe-enterobactin reduction (Fe(III)-unloading)
   FADH2 + 2 Fe-enterobactin -> 2 Enterochelin + FAD + 2 Fe2+ + 2 H+  (cytosol)

14. Enterochelin transport (secretion periplasm)
   Enterochelin [periplasm] + H+ [periplasm] -> Enterochelin [extracellular space] + H+ [cytosol]
   Genes: k141_74_flag_0_multi_276_0000_len_471354_209

15. Ferroxidase, EC 1.16.3.1
   4 Fe2+ + 4 H+ + O2 -> 4 Iron (Fe3+) + 2 H2O  (periplasm)
   Genes: k141_74_flag_0_multi_276_0000_len_471354_31

16. Hydrogen sulfide oxidation
   Hydrogen sulfide + 2 O2 -> 2 H+ + Sulfate  (cytosol)
   Genes: none (spontaneous)

17. Magnesium (+2) transport in via diffusion
   Magnesium [periplasm] -> Magnesium [cytosol]
   Genes: k141_33_flag_0_multi_251_5326_len_54794_29

18. Magnesium (Mg+2) ABC transporter (ubtake, periplasm), EC 3.6.3.2
   ATP [cytosol] + H2O [cytosol] + Magnesium [periplasm] -> ADP [cytosol] + H+ [cytosol] + Magnesium [cytosol] + Phosphate [cytosol]
   Genes: k141_59_flag_0_multi_267_0000_len_79718_57

19. Molybdate transport via ABC system (periplasm), EC 3.6.3.29
   ATP [cytosol] + H2O [cytosol] + Molybdate [periplasm] -> ADP [cytosol] + H+ [cytosol] + Molybdate [cytosol] + Phosphate [cytosol]
   Genes: k141_74_flag_0_multi_276_0000_len_471354_119 or (k141_42_flag_0_multi_267_4685_len_96086_35 and k141_62_flag_0_multi_264_0199_len_759741_355) or (k141_42_flag_0_multi_267_4685_len_96086_85 and k141_62_flag_0_multi_264_0199_len_759741_355) or (k141_42_flag_0_multi_267_4685_len_96086_35 and k141_57_flag_0_multi_256_9665_len_387475_286 and k141_62_flag_0_multi_264_0199_len_759741_355) or (k141_57_flag_0_multi_256_9665_len_387475_286 and k141_57_flag_0_multi_256_9665_len_387475_287 and k141_57_flag_0_multi_256_9665_len_387475_288 and k141_57_flag_0_multi_256_9665_len_387475_289)

20. Sodium transport out via proton antiport (cytoplasm to periplasm)
   H+ [periplasm] + Sodium [cytosol] -> H+ [cytosol] + Sodium [periplasm]
   Genes: k141_62_flag_0_multi_264_0199_len_759741_330 or k141_71_flag_0_multi_256_9951_len_625144_415

21. Ammonia reversible transport (periplasm)
   Ammonium [periplasm] <-> Ammonium [cytosol]
   Genes: none (spontaneous)

22. Nitrate transport in via nitrite antiport (periplasm)
   Nitrite [cytosol] + Nitrate [periplasm] -> Nitrite [periplasm] + Nitrate [cytosol]

23. O2 transport via diffusion (periplasm)
   O2 [periplasm] <-> O2 [cytosol]
   Genes: none (spontaneous)

24. Phosphate reversible transport via symport (periplasm)
   H+ [periplasm] + Phosphate [periplasm] -> H+ [cytosol] + Phosphate [cytosol]
   Genes: k141_57_flag_0_multi_256_9665_len_387475_135 or k141_62_flag_0_multi_264_0199_len_759741_308

25. Phosphate transport via ABC system (uptake, periplasm), EC 3.6.3.27
   ATP [cytosol] + H2O [cytosol] + Phosphate [periplasm] -> ADP [cytosol] + H+ [cytosol] + 2 Phosphate [cytosol]
   Genes: k141_62_flag_0_multi_264_0199_len_759741_391 and k141_62_flag_0_multi_264_0199_len_759741_392 and k141_62_flag_0_multi_264_0199_len_759741_393 and k141_62_flag_0_multi_264_0199_len_759741_394

26. Salmochelin S4 Fe III transport via ABC system periplasm
   ATP [cytosol] + H2O [cytosol] + Salmochelin-S4-Fe-III [periplasm] -> ADP [cytosol] + H+ [cytosol] + Phosphate [cytosol] + Salmochelin-S4-Fe-III [cytosol]
   Genes: k141_74_flag_0_multi_276_0000_len_471354_82

27. Salmochelin S4 Fe III reduction Fe III unloading
   Reduced FMN + 2 Salmochelin-S4-Fe-III -> 2 Fe2+ + FMN C17H19N4O9P + 4 H+ + 2 Salmochelin-S4  (cytosol)

28. Salmochelin S4 transport secretion periplasm
   H+ [periplasm] + Salmochelin-S4 [periplasm] -> H+ [cytosol] + Salmochelin-S4 [extracellular space]

29. Sulfate transport via ABC system (periplasm), EC 3.6.3.25
   ATP [cytosol] + H2O [cytosol] + Sulfate [periplasm] -> ADP [cytosol] + H+ [cytosol] + Phosphate [cytosol] + Sulfate [cytosol]
   Genes: k141_74_flag_0_multi_276_0000_len_471354_119 or (k141_42_flag_0_multi_267_4685_len_96086_35 and k141_62_flag_0_multi_264_0199_len_759741_355) or (k141_42_flag_0_multi_267_4685_len_96086_85 and k141_62_flag_0_multi_264_0199_len_759741_355) or (k141_42_flag_0_multi_267_4685_len_96086_35 and k141_57_flag_0_multi_256_9665_len_387475_286 and k141_62_flag_0_multi_264_0199_len_759741_355) or (k141_57_flag_0_multi_256_9665_len_387475_286 and k141_57_flag_0_multi_256_9665_len_387475_287 and k141_57_flag_0_multi_256_9665_len_387475_288 and k141_57_flag_0_multi_256_9665_len_387475_289)

30. Thiosulfate transport via ABC system (periplasm), EC 3.6.3.25
   ATP [cytosol] + H2O [cytosol] + Thiosulfate [periplasm] -> ADP [cytosol] + H+ [cytosol] + Phosphate [cytosol] + Thiosulfate [cytosol]
   Genes: (k141_42_flag_0_multi_267_4685_len_96086_35 and k141_62_flag_0_multi_264_0199_len_759741_355) or (k141_42_flag_0_multi_267_4685_len_96086_85 and k141_62_flag_0_multi_264_0199_len_759741_355) or (k141_42_flag_0_multi_267_4685_len_96086_35 and k141_57_flag_0_multi_256_9665_len_387475_286 and k141_62_flag_0_multi_264_0199_len_759741_355) or (k141_57_flag_0_multi_256_9665_len_387475_286 and k141_57_flag_0_multi_256_9665_len_387475_287 and k141_57_flag_0_multi_256_9665_len_387475_288 and k141_57_flag_0_multi_256_9665_len_387475_289)

31. Cadmium (Cd+2) transport out via proton antiport (periplasm)
   Cadmium [cytosol] + H+ [periplasm] -> Cadmium [periplasm] + H+ [cytosol]
   Genes: k141_67_flag_1_multi_266_0000_len_248294_212

32. Cadmium (+2) transport in via permease (no H+)
   Cadmium [periplasm] -> Cadmium [cytosol]

33. Cobalt (Co+2) transport out via proton antiport (periplasm)
   Co2+ [cytosol] + H+ [periplasm] -> Co2+ [periplasm] + H+ [cytosol]
   Genes: k141_67_flag_1_multi_266_0000_len_248294_212

34. Cobalt transport in via permease (no H+)
   Co2+ [periplasm] -> Co2+ [cytosol]
   Genes: k141_33_flag_0_multi_251_5326_len_54794_29

35. Cobalt II transport via ABC system periplasm I
   ATP [cytosol] + Co2+ [periplasm] + H2O [cytosol] -> ADP [cytosol] + Co2+ [cytosol] + H+ [cytosol] + Phosphate [cytosol]
   Genes: k141_42_flag_0_multi_267_4685_len_96086_35

36. Potassium ABC transporter (periplasm), EC 3.6.3.10, 3.6.3.12
   ATP [cytosol] + H2O [cytosol] + Potassium [periplasm] -> ADP [cytosol] + H+ [cytosol] + Potassium [cytosol] + Phosphate [cytosol]
   Genes: (k141_45_flag_0_multi_265_9761_len_133440_64 and k141_74_flag_0_multi_276_0000_len_471354_347) or (k141_45_flag_0_multi_265_9761_len_133440_64 and k141_74_flag_0_multi_276_0000_len_471354_347 and k141_74_flag_0_multi_276_0000_len_471354_351) or (k141_45_flag_0_multi_265_9761_len_133440_65 and k141_74_flag_0_multi_276_0000_len_471354_347 and k141_74_flag_0_multi_276_0000_len_471354_348)

37. Potassium transport out via proton antiport (periplasm)
   H+ [periplasm] + Potassium [cytosol] -> H+ [cytosol] + Potassium [periplasm]
   Genes: k141_23_flag_0_multi_261_9546_len_69157_60 or k141_38_flag_0_multi_266_9805_len_163777_41 or k141_62_flag_0_multi_264_0199_len_759741_314 or k141_62_flag_0_multi_264_0199_len_759741_330 or k141_71_flag_0_multi_256_9951_len_625144_415

38. Potassium transport in via proton symport (periplasm)
   H+ [periplasm] + Potassium [periplasm] -> H+ [cytosol] + Potassium [cytosol]
   Genes: k141_49_flag_1_multi_267_0000_len_207387_168

39. Manganese (Mn+2) transport out via proton antiport (periplasm)
   H+ [periplasm] + Manganese [cytosol] -> H+ [cytosol] + Manganese [periplasm]
   Genes: k141_67_flag_1_multi_266_0000_len_248294_212

40. Manganese Mn2 transport via ABC system periplasm, EC 3.6.3.35
   ATP [cytosol] + H2O [cytosol] + Manganese [periplasm] -> ADP [cytosol] + H+ [cytosol] + Manganese [cytosol] + Phosphate [cytosol]
   Genes: k141_62_flag_0_multi_264_0199_len_759741_456

41. Nickle (Ni+2) transport out via proton antiport (periplasm)
   H+ [periplasm] + Nickel [cytosol] -> H+ [cytosol] + Nickel [periplasm]
   Genes: k141_67_flag_1_multi_266_0000_len_248294_212

42. Nickel (+2) transport in via permease (no H+)
   Nickel [periplasm] -> Nickel [cytosol]
   Genes: k141_33_flag_0_multi_251_5326_len_54794_29

43. Nickel transport via ABC system (uptake, periplasm), EC 3.6.3.24
   ATP [cytosol] + H2O [cytosol] + Nickel [periplasm] -> ADP [cytosol] + H+ [cytosol] + Nickel [cytosol] + Phosphate [cytosol]
   Genes: k141_59_flag_0_multi_267_0000_len_79718_57

44. Zinc (Zn+2) transport out via proton antiport (periplasm)
   H+ [periplasm] + Zinc [cytosol] -> H+ [cytosol] + Zinc [periplasm]
   Genes: k141_67_flag_1_multi_266_0000_len_248294_212

45. Zinc (Zn+2) transport via ABC system (periplasm), EC 3.6.3.5
   ATP [cytosol] + H2O [cytosol] + Zinc [periplasm] -> ADP [cytosol] + H+ [cytosol] + Phosphate [cytosol] + Zinc [cytosol]
   Genes: k141_62_flag_0_multi_264_0199_len_759741_456 or k141_62_flag_0_multi_264_0199_len_759741_503